Cardiolipin Biosynthesis CL(i-12:0/17:0/i-20:0/23:0) (SMP0224804)

Organism: Homo sapiens
Category: Metabolite Pathway / Metabolic

Description:
Cardiolipin (CL) is an important component of the inner mitochondrial membrane where it constitutes about 20% of the total lipid composition. It is essential for the optimal function of numerous enzymes that are involved in mitochondrial energy metabolism (Wikipedia). Cardiolipin biosynthesis occurs mainly in the mitochondria, but there also exists an alternative synthesis route for CDP-diacylglycerol that takes place in the endoplasmic reticulum. This second route may supplement this pathway. All membrane-localized enzymes are coloured dark green in the image. First, dihydroxyacetone phosphate (or glycerone phosphate) from glycolysis is used by the cytosolic enzyme glycerol-3-phosphate dehydrogenase [NAD(+)] to synthesize sn-glycerol 3-phosphate. Second, the mitochondrial outer membrane enzyme glycerol-3-phosphate acyltransferase esterifies an acyl-group to the sn-1 position of sn-glycerol 3-phosphate to form 1-acyl-sn-glycerol 3-phosphate (lysophosphatidic acid or LPA). Third, the enzyme 1-acyl-sn-glycerol-3-phosphate acyltransferase converts LPA into phosphatidic acid (PA or 1,2-diacyl-sn-glycerol 3-phosphate) by esterifying an acyl-group to the sn-2 position of the glycerol backbone. PA is then transferred to the inner mitochondrial membrane to continue cardiolipin synthesis. Fourth, magnesium-dependent phosphatidate cytidylyltransferase catalyzes the conversion of PA into CDP-diacylglycerol. Fifth, CDP-diacylglycerol--glycerol-3-phosphate 3-phosphatidyltransferase synthesizes phosphatidylglycerophosphate (PGP). Sixth, phosphatidylglycerophosphatase and protein-tyrosine phosphatase dephosphorylates PGP to form phosphatidylglycerol (PG). Last, cardiolipin synthase catalyzes the synthesis of cardiolipin by transferring a phosphatidyl group from a second CDP-diacylglycerol to PG. It requires a divalent metal cation cofactor.

References:
PMID 16678169, PMID 21173190, PMID 22409430, PMID 18238778, PMID 16460752, PMID 24549054, PMID 7772607, PMID 14702039, PMID 17974005